Metabolic pathways - Kosakonia calanthes (part 3 of 8)
KEGG pathway kca01100
Organism: Kosakonia calanthes (Prokaryotes > Bacteria > Enterobacteria > Kosakonia)
Genes are placed on KEGG's reference pathway by orthology. The organism may not use every step.
Only part of this genome's gene assignments is listed here.

## Pimeloyl-ACP biosynthesis, BioC-BioH pathway, malonyl-ACP => pimeloyl-ACP (module M00572, complete in this genome)
(4) 3-Hydroxyglutaryl-[acp] methyl ester <=> Enoylglutaryl-[acp] methyl ester. 3-Hydroxyglutaryl-[acp] methyl ester <=> Enoylglutaryl-[acp] methyl ester + H2O (R10117, EC 4.2.1.59). Catalysed by 3-hydroxyacyl-[acyl-carrier-protein] dehydratase: fabZ.
(5) Enoylglutaryl-[acp] methyl ester <=> Glutaryl-[acp] methyl ester. Enoylglutaryl-[acp] methyl ester + NADPH + H+ <=> Glutaryl-[acp] methyl ester + NADP+ (R10118, EC 1.3.1.10). Catalysed by enoyl-[acyl-carrier protein] reductase I: fabI.
(6) Glutaryl-[acp] methyl ester <=> 3-Ketopimeloyl-[acp] methyl ester. Glutaryl-[acp] methyl ester + Malonyl-[acyl-carrier protein] <=> 3-Ketopimeloyl-[acp] methyl ester + CO2 + Acyl-carrier protein (R10119, EC 2.3.1.41). Catalysed by 3-oxoacyl-[acyl-carrier-protein] synthase I: fabB.
(7) 3-Ketopimeloyl-[acp] methyl ester <=> 3-Hydroxypimeloyl-[acp] methyl ester. Reaction R10120.
(8) 3-Hydroxypimeloyl-[acp] methyl ester <=> Enoylpimeloyl-[acp] methyl ester. 3-Hydroxypimeloyl-[acp] methyl ester <=> Enoylpimeloyl-[acp] methyl ester + H2O (R10121, EC 4.2.1.59). Catalysed by 3-hydroxyacyl-[acyl-carrier-protein] dehydratase: fabZ.
(9) Enoylpimeloyl-[acp] methyl ester <=> Pimeloyl-[acyl-carrier protein] methyl ester. Enoylpimeloyl-[acp] methyl ester + NADPH + H+ <=> Pimeloyl-[acyl-carrier protein] methyl ester + NADP+ (R10122, EC 1.3.1.10). Catalysed by enoyl-[acyl-carrier protein] reductase I: fabI.
(10) Pimeloyl-[acyl-carrier protein] methyl ester <=> Pimeloyl-[acyl-carrier protein]. Pimeloyl-[acyl-carrier protein] methyl ester + H2O <=> Pimeloyl-[acyl-carrier protein] + Methanol (R09725, EC 3.1.1.85). Catalysed by pimeloyl-[acyl-carrier protein] methyl ester esterase: bioH (AAEY27_01705).

## Siroheme biosynthesis, glutamyl-tRNA => siroheme (module M00846, complete in this genome)
(1) L-Glutamyl-tRNA(Glu) <=> (S)-4-Amino-5-oxopentanoate. Reaction R04109 (hemA), as in step 2 of module M00121.
(2) (S)-4-Amino-5-oxopentanoate <=> 5-Aminolevulinate. Reaction R02272 (hemL), as in step 3 of module M00121.
(3) 5-Aminolevulinate <=> Porphobilinogen. Reaction R00036 (hemB), as in step 4 of module M00121.
(4) Porphobilinogen <=> Hydroxymethylbilane. Reaction R00084 (hemC), as in step 5 of module M00121.
(5) Hydroxymethylbilane <=> Uroporphyrinogen III. Reaction R03165 (hemD), as in step 6 of module M00121.
(6) Uroporphyrinogen III <=> Precorrin 2. 2 S-Adenosyl-L-methionine + Uroporphyrinogen III <=> 2 S-Adenosyl-L-homocysteine + Precorrin 2 (R03194, EC 2.1.1.107). Catalysed by uroporphyrin-III C-methyltransferase / precorrin-2 dehydrogenase / sirohydrochlorin ferrochelatase: cysG (AAEY27_01870), cysG (AAEY27_04760); uroporphyrin-III C-methyltransferase: cobA (AAEY27_08430); uroporphyrin-III C-methyltransferase: hemX (AAEY27_21270).
(7) Precorrin 2 <=> Sirohydrochlorin. Precorrin 2 + NAD+ <=> Sirohydrochlorin + NADH + H+ (R03947, EC 1.3.1.76). Catalysed by uroporphyrin-III C-methyltransferase / precorrin-2 dehydrogenase / sirohydrochlorin ferrochelatase: cysG.
(8) Sirohydrochlorin <=> Siroheme. Siroheme + 2 H+ <=> Fe2+ + Sirohydrochlorin (R02864, EC 4.99.1.4). Catalysed by uroporphyrin-III C-methyltransferase / precorrin-2 dehydrogenase / sirohydrochlorin ferrochelatase: cysG.

## PreQ1 biosynthesis, GTP => 7-Aminomethyl-7-deazaguanine (module M00988, complete in this genome)
(1) GTP <=> Formamidopyrimidine nucleoside triphosphate. Reaction R00428 (folE), as in step 1 of module M00126.
(2) Formamidopyrimidine nucleoside triphosphate <=> 2,5-Diaminopyrimidine nucleoside triphosphate. Reaction R05046 (folE), as in step 2 of module M00126.
(3) 2,5-Diaminopyrimidine nucleoside triphosphate <=> 2,5-Diamino-6-(5'-triphosphoryl-3',4'-trihydroxy-2'-oxopentyl)-amino-4-oxopyrimidine. Reaction R05048 (folE), as in step 3 of module M00126.
(4) 2,5-Diamino-6-(5'-triphosphoryl-3',4'-trihydroxy-2'-oxopentyl)-amino-4-oxopyrimidine <=> 7,8-Dihydroneopterin 3'-triphosphate. Reaction R04639 (folE), as in step 4 of module M00126.
(5) 7,8-Dihydroneopterin 3'-triphosphate <=> 6-Carboxy-5,6,7,8-tetrahydropterin. 7,8-Dihydroneopterin 3'-triphosphate + H2O <=> 6-Carboxy-5,6,7,8-tetrahydropterin + Acetaldehyde + Triphosphate (R09959, EC 4.1.2.50). Catalysed by 6-pyruvoyltetrahydropterin/6-carboxytetrahydropterin synthase: queD (AAEY27_17505).
(6) 6-Carboxy-5,6,7,8-tetrahydropterin <=> 7-Carboxy-7-carbaguanine. 6-Carboxy-5,6,7,8-tetrahydropterin <=> 7-Carboxy-7-carbaguanine + Ammonia (R10002, EC 4.3.99.3). Catalysed by 7-carboxy-7-deazaguanine synthase: queE (AAEY27_17515).
(7) 7-Carboxy-7-carbaguanine <=> 7-Cyano-7-carbaguanine. 2 ATP + Ammonia + 7-Carboxy-7-carbaguanine <=> 2 AMP + 2 Diphosphate + 7-Cyano-7-carbaguanine (R09978, EC 6.3.4.20). Catalysed by 7-cyano-7-deazaguanine synthase: queC (AAEY27_16635).
(8) 7-Cyano-7-carbaguanine <=> 7-Aminomethyl-7-carbaguanine. 7-Aminomethyl-7-carbaguanine + 2 NADP+ <=> 7-Cyano-7-carbaguanine + 2 NADPH + 2 H+ (R07605, EC 1.7.1.13). Catalysed by 7-cyano-7-deazaguanine reductase: queF (AAEY27_17610).

## Shikimate pathway, phosphoenolpyruvate + erythrose-4P => chorismate (module M00022, complete in this genome)
(1) Phosphoenolpyruvate + D-Erythrose 4-phosphate <=> 2-Dehydro-3-deoxy-D-arabino-heptonate 7-phosphate. Phosphoenolpyruvate + D-Erythrose 4-phosphate + H2O <=> 2-Dehydro-3-deoxy-D-arabino-heptonate 7-phosphate + Orthophosphate (R01826, EC 2.5.1.54). Catalysed by 3-deoxy-7-phosphoheptulonate synthase: aroF (AAEY27_05920), aroH (AAEY27_12635), aroG (AAEY27_15140).
(2) 2-Dehydro-3-deoxy-D-arabino-heptonate 7-phosphate <=> 3-Dehydroquinate. 2-Dehydro-3-deoxy-D-arabino-heptonate 7-phosphate <=> 3-Dehydroquinate + Orthophosphate (R03083, EC 4.2.3.4). Catalysed by 3-dehydroquinate synthase: aroB (AAEY27_01840).
(3) 3-Dehydroquinate <=> 3-Dehydroshikimate. 3-Dehydroquinate <=> 3-Dehydroshikimate + H2O (R03084, EC 4.2.1.10). Catalysed by 3-dehydroquinate dehydratase II: aroQ (AAEY27_02405).
(4) 3-Dehydroshikimate <=> Shikimate. Shikimate + NADP+ <=> 3-Dehydroshikimate + NADPH + H+ (R02413, EC 1.1.1.25). Catalysed by shikimate dehydrogenase: aroE (AAEY27_02285).
(5) Shikimate <=> Shikimate 3-phosphate. ATP + Shikimate <=> ADP + Shikimate 3-phosphate (R02412, EC 2.7.1.71). Catalysed by shikimate kinase: aroK (AAEY27_01835), aroL (AAEY27_17030).
(6) Shikimate 3-phosphate <=> 5-O-(1-Carboxyvinyl)-3-phosphoshikimate. Phosphoenolpyruvate + Shikimate 3-phosphate <=> Orthophosphate + 5-O-(1-Carboxyvinyl)-3-phosphoshikimate (R03460, EC 2.5.1.19). Catalysed by 3-phosphoshikimate 1-carboxyvinyltransferase: aroA (AAEY27_14315).
(7) 5-O-(1-Carboxyvinyl)-3-phosphoshikimate <=> Chorismate. 5-O-(1-Carboxyvinyl)-3-phosphoshikimate <=> Chorismate + Orthophosphate (R01714, EC 4.2.3.5). Catalysed by chorismate synthase: aroC (AAEY27_07120).

## Thiamine biosynthesis, prokaryotes, AIR (+ DXP/tyrosine) => TMP/TPP (module M00127, complete in this genome)
(1) Sulfur-carrier protein <=> Adenylyl-[sulfur-carrier protein]. Reaction R07459.
(2) Adenylyl-[sulfur-carrier protein] <=> Thiocarboxy-[sulfur-carrier protein]. [Enzyme]-S-sulfanylcysteine + Adenylyl-[sulfur-carrier protein] + Reduced acceptor <=> AMP + Thiocarboxy-[sulfur-carrier protein] + [Enzyme]-cysteine + Acceptor (R07461, EC 2.8.1.4). Catalysed by tRNA uracil 4-sulfurtransferase: thiI (AAEY27_16740).
(3) New starting compound: L-Tyrosine <=> Iminoglycine. L-Tyrosine + S-Adenosyl-L-methionine + Reduced acceptor <=> Iminoglycine + 4-Cresol + 5'-Deoxyadenosine + L-Methionine + Acceptor (R10246, EC 4.1.99.19). Catalysed by 2-iminoacetate synthase: thiH (AAEY27_20930).
(4) 1-Deoxy-D-xylulose 5-phosphate + Iminoglycine + Thiocarboxy-[sulfur-carrier protein] <=> 2-[(2R,5Z)-2-Carboxy-4-methylthiazol-5(2H)-ylidene]ethyl phosphate. 1-Deoxy-D-xylulose 5-phosphate + Iminoglycine + Thiocarboxy-[sulfur-carrier protein] <=> 2-[(2R,5Z)-2-Carboxy-4-methylthiazol-5(2H)-ylidene]ethyl phosphate + Sulfur-carrier protein + 2 H2O (R10247, EC 2.8.1.10). Catalysed by thiazole synthase: thiG (AAEY27_20925).
(5) 2-[(2R,5Z)-2-Carboxy-4-methylthiazol-5(2H)-ylidene]ethyl phosphate <=> 2-(2-Carboxy-4-methylthiazol-5-yl)ethyl phosphate. Reaction R09977.
(6) New starting compound: Aminoimidazole ribotide <=> 4-Amino-2-methyl-5-(phosphooxymethyl)pyrimidine. Aminoimidazole ribotide + S-Adenosyl-L-methionine <=> 4-Amino-2-methyl-5-(phosphooxymethyl)pyrimidine + 5'-Deoxyadenosine + L-Methionine + Formate + CO (R03472, EC 4.1.99.17). Catalysed by phosphomethylpyrimidine synthase: thiC (AAEY27_20905).
(7) 4-Amino-2-methyl-5-(phosphooxymethyl)pyrimidine <=> 4-Amino-5-hydroxymethyl-2-methylpyrimidine diphosphate. ATP + 4-Amino-2-methyl-5-(phosphooxymethyl)pyrimidine <=> ADP + 4-Amino-5-hydroxymethyl-2-methylpyrimidine diphosphate (R04509, EC 2.7.4.7). Catalysed by hydroxymethylpyrimidine/phosphomethylpyrimidine kinase: thiD (AAEY27_07990).
(8) 4-Amino-5-hydroxymethyl-2-methylpyrimidine diphosphate + 2-(2-Carboxy-4-methylthiazol-5-yl)ethyl phosphate <=> Thiamin monophosphate. 4-Amino-5-hydroxymethyl-2-methylpyrimidine diphosphate + 2-(2-Carboxy-4-methylthiazol-5-yl)ethyl phosphate <=> Thiamin monophosphate + Diphosphate + CO2 (R10712, EC 2.5.1.3). Catalysed by thiamine-phosphate pyrophosphorylase: thiE (AAEY27_20910).
(9) Thiamin monophosphate <=> Thiamin diphosphate. ATP + Thiamin monophosphate <=> ADP + Thiamin diphosphate (R00617, EC 2.7.4.16). Catalysed by thiamine-monophosphate kinase: thiL (AAEY27_16770).

## UDP-MurNAc biosynthesis, Fru-6P => UDP-MurNAc (module M00995, complete in this genome)
(1) D-Fructose 6-phosphate <=> D-Glucosamine 6-phosphate. L-Glutamine + D-Fructose 6-phosphate <=> L-Glutamate + D-Glucosamine 6-phosphate (R00768, EC 2.6.1.16). Catalysed by glutamine---fructose-6-phosphate transaminase (isomerizing): glmS (AAEY27_22150).
(2) D-Glucosamine 6-phosphate <=> alpha-D-Glucosamine 1-phosphate. alpha-D-Glucosamine 1-phosphate <=> D-Glucosamine 6-phosphate (R02060, EC 5.4.2.10). Catalysed by phosphoglucosamine mutase: glmM (AAEY27_02755).
(3) alpha-D-Glucosamine 1-phosphate <=> N-Acetyl-alpha-D-glucosamine 1-phosphate. Acetyl-CoA + alpha-D-Glucosamine 1-phosphate <=> CoA + N-Acetyl-alpha-D-glucosamine 1-phosphate (R05332, EC 2.3.1.157). Catalysed by bifunctional UDP-N-acetylglucosamine pyrophosphorylase / glucosamine-1-phosphate N-acetyltransferase: glmU (AAEY27_22145).
(4) N-Acetyl-alpha-D-glucosamine 1-phosphate <=> UDP-N-acetyl-alpha-D-glucosamine. UTP + N-Acetyl-alpha-D-glucosamine 1-phosphate <=> Diphosphate + UDP-N-acetyl-alpha-D-glucosamine (R00416, EC 2.7.7.23). Catalysed by bifunctional UDP-N-acetylglucosamine pyrophosphorylase / glucosamine-1-phosphate N-acetyltransferase: glmU.
(5) UDP-N-acetyl-alpha-D-glucosamine <=> UDP-N-acetyl-3-(1-carboxyvinyl)-D-glucosamine. Phosphoenolpyruvate + UDP-N-acetyl-alpha-D-glucosamine <=> UDP-N-acetyl-3-(1-carboxyvinyl)-D-glucosamine + Orthophosphate (R00660, EC 2.5.1.7). Catalysed by UDP-N-acetylglucosamine 1-carboxyvinyltransferase: murA (AAEY27_02690).
(6) UDP-N-acetyl-3-(1-carboxyvinyl)-D-glucosamine <=> UDP-N-acetylmuramate. UDP-N-acetylmuramate + NAD+ <=> UDP-N-acetyl-3-(1-carboxyvinyl)-D-glucosamine + NADH + H+ (R03191, EC 1.3.1.98). Catalysed by UDP-N-acetylmuramate dehydrogenase: murB (AAEY27_21025). Alternatively: UDP-N-acetylmuramate + NADP+ <=> UDP-N-acetyl-3-(1-carboxyvinyl)-D-glucosamine + NADPH + H+ (R03192, EC 1.3.1.98). Catalysed by UDP-N-acetylmuramate dehydrogenase: murB.

## CMP-8eLeg5Ac7Ac biosynthesis, UDP-GlcNAc => CMP-8eLeg5Ac7Ac (module M01008, complete in this genome)
(1) UDP-N-acetyl-alpha-D-glucosamine <=> UDP-2-acetamido-2,6-dideoxy-beta-L-arabino-hexos-4-ulose. UDP-N-acetyl-alpha-D-glucosamine <=> UDP-2-acetamido-2,6-dideoxy-beta-L-arabino-hexos-4-ulose + H2O (R09697, EC 4.2.1.115). Catalysed by UDP-N-acetylglucosamine 4,6-dehydratase: fnlA (AAEY27_08275); UDP-N-acetylglucosamine 4,6-dehydratase: AAEY27_08215.
(2) UDP-2-acetamido-2,6-dideoxy-beta-L-arabino-hexos-4-ulose <=> UDP-4-amino-4,6-dideoxy-N-acetyl-beta-L-idosamine. UDP-2-acetamido-2,6-dideoxy-beta-L-arabino-hexos-4-ulose + L-Glutamate <=> UDP-4-amino-4,6-dideoxy-N-acetyl-beta-L-idosamine + 2-Oxoglutarate (R12606, EC 2.6.1.-). Catalysed by UDP-4-amino-4,6-dideoxy-N-acetyl-beta-L-idosamine transaminase / UDP-N-acetylbacillosamine transaminase: AAEY27_08220.
(3) UDP-4-amino-4,6-dideoxy-N-acetyl-beta-L-idosamine <=> UDP-2,4-diacetamido-2,4,6-trideoxy-beta-L-idose. UDP-4-amino-4,6-dideoxy-N-acetyl-beta-L-idosamine + Acetyl-CoA <=> UDP-2,4-diacetamido-2,4,6-trideoxy-beta-L-idose + CoA (R12561, EC 2.3.1.-). Catalysed by UDP-4-amino-4,6-dideoxy-N-acetyl-beta-L-idosamine acetyltransferase: AAEY27_08235.
(4) UDP-2,4-diacetamido-2,4,6-trideoxy-beta-L-idose <=> UDP-2,4-diacetamido-2,4,6-trideoxy-beta-L-gulose (R12563, EC 5.1.3.-). Catalysed by UDP-2,4-diacetamido-2,4,6-trideoxy-beta-L-idose 2-epimerase: neuC (AAEY27_08225).
(5) UDP-2,4-diacetamido-2,4,6-trideoxy-beta-L-gulose <=> 2,4-Diacetamido-2,4,6-trideoxy-beta-L-gulose. UDP-2,4-diacetamido-2,4,6-trideoxy-beta-L-gulose + H2O <=> 2,4-Diacetamido-2,4,6-trideoxy-beta-L-gulose + UDP (R12564, EC 3.6.1.-). Catalysed by UDP-2,4-diacetamido-2,4,6-trideoxy-beta-L-gulopyranose hydrolase / UDP-2-acetamido-4-(D-alanylamino)-2,4,6-trideoxy-alpha-D-mannopyranose hydrolase: AAEY27_08240.
(6) 2,4-Diacetamido-2,4,6-trideoxy-beta-L-gulose <=> 5,7-Diacetamido-3,5,7,9-tetradeoxy-L-glycero-D-galacto-non-2-ulosonic acid. 2,4-Diacetamido-2,4,6-trideoxy-beta-L-gulose + Phosphoenolpyruvate + H2O <=> 5,7-Diacetamido-3,5,7,9-tetradeoxy-L-glycero-D-galacto-non-2-ulosonic acid + Orthophosphate (R12565, EC 2.5.1.-). Catalysed by 2,4-diacetamido-2,4,6-trideoxy-beta-L-gulose transferase: neuB (AAEY27_08230).
(7) 5,7-Diacetamido-3,5,7,9-tetradeoxy-L-glycero-D-galacto-non-2-ulosonic acid <=> CMP-5,7-diacetamido-3,5,7,9-tetradeoxy-L-glycero-D-galacto-non-2-ulosonic acid. CTP + 5,7-Diacetamido-3,5,7,9-tetradeoxy-L-glycero-D-galacto-non-2-ulosonic acid <=> CMP-5,7-diacetamido-3,5,7,9-tetradeoxy-L-glycero-D-galacto-non-2-ulosonic acid + Diphosphate (R12568, EC 2.7.7.-). Catalysed by N,N'-diacetyl-8-epilegionaminate cytidylyltransferase: AAEY27_08250.

## Riboflavin biosynthesis, plants and bacteria, GTP => riboflavin/FMN/FAD (module M00125, complete in this genome)
(1) GTP <=> 2,5-Diamino-6-(5-phospho-D-ribosylamino)pyrimidin-4(3H)-one. GTP + 4 H2O <=> Formate + 2,5-Diamino-6-(5-phospho-D-ribosylamino)pyrimidin-4(3H)-one + 2 Orthophosphate (R00425, EC 3.5.4.25). Catalysed by GTP cyclohydrolase II: ribA (AAEY27_10770).
(2) 2,5-Diamino-6-(5-phospho-D-ribosylamino)pyrimidin-4(3H)-one <=> 5-Amino-6-(5'-phosphoribosylamino)uracil. 2,5-Diamino-6-(5-phospho-D-ribosylamino)pyrimidin-4(3H)-one + H2O <=> 5-Amino-6-(5'-phosphoribosylamino)uracil + Ammonia (R03459, EC 3.5.4.26). Catalysed by diaminohydroxyphosphoribosylaminopyrimidine deaminase / 5-amino-6-(5-phosphoribosylamino)uracil reductase: ribD (AAEY27_16785).
(3) 5-Amino-6-(5'-phosphoribosylamino)uracil <=> 5-Amino-6-(5'-phospho-D-ribitylamino)uracil. 5-Amino-6-(5'-phospho-D-ribitylamino)uracil + NADP+ <=> 5-Amino-6-(5'-phosphoribosylamino)uracil + NADPH + H+ (R03458, EC 1.1.1.193). Catalysed by diaminohydroxyphosphoribosylaminopyrimidine deaminase / 5-amino-6-(5-phosphoribosylamino)uracil reductase: ribD.
(4) 5-Amino-6-(5'-phospho-D-ribitylamino)uracil <=> 5-Amino-6-(1-D-ribitylamino)uracil. 5-Amino-6-(5'-phospho-D-ribitylamino)uracil + H2O <=> 5-Amino-6-(1-D-ribitylamino)uracil + Orthophosphate (R07280, EC 3.1.3.104). Catalysed by FMN hydrolase / 5-amino-6-(5-phospho-D-ribitylamino)uracil phosphatase: yigB (AAEY27_21225).
(5) New starting compound: D-Ribulose 5-phosphate <=> L-3,4-Dihydroxybutan-2-one 4-phosphate. D-Ribulose 5-phosphate <=> L-3,4-Dihydroxybutan-2-one 4-phosphate + Formate (R07281, EC 4.1.99.12). Catalysed by 3,4-dihydroxy 2-butanone 4-phosphate synthase: ribB (AAEY27_03505).
(6) 5-Amino-6-(1-D-ribitylamino)uracil + L-3,4-Dihydroxybutan-2-one 4-phosphate <=> 6,7-Dimethyl-8-(D-ribityl)lumazine. 5-Amino-6-(1-D-ribitylamino)uracil + L-3,4-Dihydroxybutan-2-one 4-phosphate <=> 6,7-Dimethyl-8-(D-ribityl)lumazine + 2 H2O + Orthophosphate (R04457, EC 2.5.1.78). Catalysed by 6,7-dimethyl-8-ribityllumazine synthase: ribE (AAEY27_16780).
(7) 6,7-Dimethyl-8-(D-ribityl)lumazine <=> Riboflavin. Reaction R00066.
(8) Riboflavin <=> FMN. Reaction R00549.
(9) FMN <=> FAD. Reaction R00161.

## Pyrimidine degradation, uracil => beta-alanine, thymine => 3-aminoisobutanoate (module M00046, complete in this genome)
(1) Uracil <=> 5,6-Dihydrouracil. 5,6-Dihydrouracil + NAD+ <=> Uracil + NADH + H+ (R00977, EC 1.3.1.1). Catalysed by dihydropyrimidine dehydrogenase (NAD+) subunit PreA: preA (AAEY27_16000).
(2) 5,6-Dihydrouracil <=> 3-Ureidopropionate. 5,6-Dihydrouracil + H2O <=> 3-Ureidopropionate (R02269, EC 3.5.2.2). Catalysed by dihydropyrimidinase: hydA (AAEY27_16005).
(3) 3-Ureidopropionate <=> beta-Alanine. 3-Ureidopropionate + H2O <=> beta-Alanine + CO2 + Ammonia (R00905, EC 3.5.1.6). Catalysed by beta-ureidopropionase / N-carbamoyl-L-amino-acid hydrolase: AAEY27_16010.
(4) New starting compound: Thymine <=> (R)-5,6-Dihydrothymine. (R)-5,6-Dihydrothymine + NAD+ <=> Thymine + NADH + H+ (R11026, EC 1.3.1.1). Catalysed by dihydropyrimidine dehydrogenase (NAD+) subunit PreA: preA.
(5) (R)-5,6-Dihydrothymine <=> (R)-3-Ureidoisobutyrate. (R)-5,6-Dihydrothymine + H2O <=> (R)-3-Ureidoisobutyrate (R03055, EC 3.5.2.2). Catalysed by dihydropyrimidinase: hydA.
(6) (R)-3-Ureidoisobutyrate <=> (R)-3-Amino-2-methylpropanoate. (R)-3-Ureidoisobutyrate + H2O <=> (R)-3-Amino-2-methylpropanoate + CO2 + Ammonia (R04666, EC 3.5.1.6). Catalysed by beta-ureidopropionase / N-carbamoyl-L-amino-acid hydrolase: AAEY27_16010.

## Citrate cycle, first carbon oxidation, oxaloacetate => 2-oxoglutarate (module M00010, complete in this genome)
(1) Oxaloacetate + Acetyl-CoA <=> Citrate. Reaction R00351.
(2) Citrate <=> Isocitrate. Citrate <=> cis-Aconitate + H2O (R01325, EC 4.2.1.3). Catalysed by aconitate hydratase 2 / 2-methylisocitrate dehydratase: acnB (AAEY27_18115); aconitate hydratase A / 2-methylisocitrate dehydratase: acnA (AAEY27_10765). Then: Isocitrate <=> cis-Aconitate + H2O (R01900, EC 4.2.1.3). Catalysed by aconitate hydratase 2 / 2-methylisocitrate dehydratase: acnB; aconitate hydratase A / 2-methylisocitrate dehydratase: acnA. Alternatively: Citrate <=> Isocitrate (R01324, EC 4.2.1.3). Catalysed by aconitate hydratase 2 / 2-methylisocitrate dehydratase: acnB; aconitate hydratase A / 2-methylisocitrate dehydratase: acnA.
(3) Isocitrate <=> 2-Oxoglutarate. Isocitrate + NADP+ <=> Oxalosuccinate + NADPH + H+ (R01899, EC 1.1.1.42). Catalysed by isocitrate dehydrogenase: icd (AAEY27_13100). Then: Oxalosuccinate <=> 2-Oxoglutarate + CO2 (R00268, EC 1.1.1.42). Catalysed by isocitrate dehydrogenase: icd. Alternatively: Isocitrate + NADP+ <=> 2-Oxoglutarate + CO2 + NADPH + H+ (R00267, EC 1.1.1.42). Catalysed by isocitrate dehydrogenase: icd.

## Citrate cycle, second carbon oxidation, 2-oxoglutarate => oxaloacetate (module M00011, complete in this genome)
(1) 2-Oxoglutarate + Enzyme N6-(lipoyl)lysine => [Dihydrolipoyllysine-residue succinyltransferase] S-succinyldihydrolipoyllysine. 2-Oxoglutarate + Thiamin diphosphate <=> 3-Carboxy-1-hydroxypropyl-ThPP + CO2 (R00621, EC 1.2.4.2). Catalysed by 2-oxoglutarate dehydrogenase E1 component: sucA (AAEY27_15260). Then: 3-Carboxy-1-hydroxypropyl-ThPP + Enzyme N6-(lipoyl)lysine <=> [Dihydrolipoyllysine-residue succinyltransferase] S-succinyldihydrolipoyllysine + Thiamin diphosphate (R03316, EC 1.2.4.2). Catalysed by 2-oxoglutarate dehydrogenase E1 component: sucA. Alternatively: 2-Oxoglutarate + Enzyme N6-(lipoyl)lysine <=> [Dihydrolipoyllysine-residue succinyltransferase] S-succinyldihydrolipoyllysine + CO2 (R01700, EC 1.2.4.2). Catalysed by 2-oxoglutarate dehydrogenase E1 component: sucA.
(2) [Dihydrolipoyllysine-residue succinyltransferase] S-succinyldihydrolipoyllysine => Succinyl-CoA + Enzyme N6-(dihydrolipoyl)lysine. Succinyl-CoA + Enzyme N6-(dihydrolipoyl)lysine <=> CoA + [Dihydrolipoyllysine-residue succinyltransferase] S-succinyldihydrolipoyllysine (R02570, EC 2.3.1.61). Catalysed by 2-oxoglutarate dehydrogenase E2 component (dihydrolipoamide succinyltransferase): odhB (AAEY27_15255).
(3) Enzyme N6-(dihydrolipoyl)lysine <=> Enzyme N6-(lipoyl)lysine. Enzyme N6-(dihydrolipoyl)lysine + NAD+ <=> Enzyme N6-(lipoyl)lysine + NADH + H+ (R07618, EC 1.8.1.4). Catalysed by dihydrolipoyl dehydrogenase: lpdA (AAEY27_18130).
(4) Succinyl-CoA <=> Succinate. ATP + Succinate + CoA <=> ADP + Orthophosphate + Succinyl-CoA (R00405, EC 6.2.1.5). Catalysed by succinyl-CoA synthetase alpha subunit: sucD (AAEY27_15245); succinyl-CoA synthetase beta subunit: sucC (AAEY27_15250).
(5) Succinate <=> Fumarate. Quinone + Succinate <=> Hydroquinone + Fumarate (R02164, EC 1.3.5.1). Catalysed by succinate dehydrogenase flavoprotein subunit: sdhA (AAEY27_15270); succinate dehydrogenase iron-sulfur subunit: sdhB (AAEY27_15265); succinate dehydrogenase cytochrome b subunit: sdhC (AAEY27_15280); succinate dehydrogenase membrane anchor subunit: sdhD (AAEY27_15275); succinate dehydrogenase flavoprotein subunit: frdA (AAEY27_19980); succinate dehydrogenase subunit C: frdC (AAEY27_19990); succinate dehydrogenase subunit D: frdD (AAEY27_19995).
(6) Fumarate <=> (S)-Malate. (S)-Malate <=> Fumarate + H2O (R01082, EC 4.2.1.2). Catalysed by fumarate hydratase D: fumD (AAEY27_12715); fumarate hydratase, class I: fumA (AAEY27_10070), fumA (AAEY27_12230); fumarate hydratase, class II: fumC (AAEY27_12225).
(7) (S)-Malate <=> Oxaloacetate. (S)-Malate + NAD+ <=> Oxaloacetate + NADH + H+ (R00342, EC 1.1.1.37). Catalysed by malate dehydrogenase: mdh (AAEY27_02515). Alternatively: (S)-Malate + Quinone <=> Oxaloacetate + Hydroquinone (R00361, EC 1.1.5.4). Catalysed by malate dehydrogenase (quinone): mqo (AAEY27_07605), mqo (AAEY27_10105).

## Pyridoxal phosphate biosynthesis, erythrose-4P => pyridoxal-P (module M00124, complete in this genome)
(1) D-Erythrose 4-phosphate <=> 4-Phospho-D-erythronate. D-Erythrose 4-phosphate + NAD+ + H2O <=> 4-Phospho-D-erythronate + NADH + H+ (R01825, EC 1.2.1.72). Catalysed by D-erythrose 4-phosphate dehydrogenase: epd (AAEY27_04085).
(2) 4-Phospho-D-erythronate <=> 2-Oxo-3-hydroxy-4-phosphobutanoate. 4-Phospho-D-erythronate + NAD+ <=> 2-Oxo-3-hydroxy-4-phosphobutanoate + NADH + H+ (R04210, EC 1.1.1.290). Catalysed by erythronate-4-phosphate dehydrogenase: pdxB (AAEY27_07170).
(3) 2-Oxo-3-hydroxy-4-phosphobutanoate <=> O-Phospho-4-hydroxy-L-threonine. Reaction R05085.
(4) O-Phospho-4-hydroxy-L-threonine <=> 2-Amino-3-oxo-4-phosphonooxybutyrate. O-Phospho-4-hydroxy-L-threonine + NAD+ <=> 2-Amino-3-oxo-4-phosphonooxybutyrate + NADH + H+ (R05681, EC 1.1.1.262). Catalysed by 4-hydroxythreonine-4-phosphate dehydrogenase: pdxA (AAEY27_18430).
(5) 2-Amino-3-oxo-4-phosphonooxybutyrate <=> 3-Amino-2-oxopropyl phosphate. 2-Amino-3-oxo-4-phosphonooxybutyrate <=> 3-Amino-2-oxopropyl phosphate + CO2 (R07406, EC 1.1.1.262). Catalysed by 4-hydroxythreonine-4-phosphate dehydrogenase: pdxA.
(6) 3-Amino-2-oxopropyl phosphate <=> Pyridoxine phosphate. 3-Amino-2-oxopropyl phosphate + 1-Deoxy-D-xylulose 5-phosphate <=> Pyridoxine phosphate + Orthophosphate + 2 H2O (R05838, EC 2.6.99.2). Catalysed by pyridoxine 5-phosphate synthase: pdxJ (AAEY27_06095).
(7) Pyridoxine phosphate <=> Pyridoxal phosphate. Pyridoxine phosphate + Oxygen <=> Hydrogen peroxide + Pyridoxal phosphate (R00278, EC 1.4.3.5). Catalysed by pyridoxamine 5'-phosphate oxidase: pdxH (AAEY27_12355).

## Trehalose biosynthesis, D-glucose-1P => trehalose (module M00565, complete in this genome)
(1) D-Glucose 1-phosphate <=> ADP-glucose. ATP + D-Glucose 1-phosphate <=> Diphosphate + ADP-glucose (R00948, EC 2.7.7.27). Catalysed by glucose-1-phosphate adenylyltransferase: glgC (AAEY27_01640).
(2) ADP-glucose <=> Amylose. ADP-glucose + Amylose <=> ADP + Amylose (R02421, EC 2.4.1.21). Catalysed by starch synthase: glgA (AAEY27_01645).
(3) Amylose <=> Starch (R02110, EC 2.4.1.18). Catalysed by 1,4-alpha-glucan branching enzyme: glgB (AAEY27_01630).
(4) Starch <=> Maltodextrin. Starch + n H2O <=> (n+1) Maltodextrin (R11261, EC 3.2.1.68). Catalysed by isoamylase: glgX (AAEY27_11345).
(5) Maltodextrin <=> 1-alpha-D-[(1->4)-alpha-D-Glucosyl](n-1)-alpha-D-glucopyranoside (R01824, EC 5.4.99.15). Catalysed by (1->4)-alpha-D-glucan 1-alpha-D-glucosylmutase: treY (AAEY27_11340).
(6) 1-alpha-D-[(1->4)-alpha-D-Glucosyl](n-1)-alpha-D-glucopyranoside <=> alpha,alpha-Trehalose. 1-alpha-D-[(1->4)-alpha-D-Glucosyl](n-1)-alpha-D-glucopyranoside + H2O <=> alpha,alpha-Trehalose + Maltodextrin (R11256, EC 3.2.1.141). Catalysed by maltooligosyltrehalose trehalohydrolase: treZ (AAEY27_11335).

## Pyrimidine deoxyribonucleotide biosynthesis, UDP => dTTP (module M00938, complete in this genome)
(1) UDP <=> dUDP. Reaction R02018 (nrdE, nrdA, nrdF, nrdB), as in step 7 of module M00053.
(2) dUDP <=> dUTP. Reaction R02331 (ndk), as in step 8 of module M00053.
(3) dUTP <=> dUMP. dUTP + H2O <=> dUMP + Diphosphate (R02100, EC 3.6.1.23). Catalysed by dUTP diphosphatase: dut (AAEY27_00610).
(4) dUMP <=> dTMP. dUMP + 5,10-Methylenetetrahydrofolate <=> Dihydrofolate + dTMP (R02101, EC 2.1.1.45). Catalysed by thymidylate synthase: thyA (AAEY27_04650).
(5) dTMP <=> dTDP. ATP + dTMP <=> ADP + dTDP (R02094, EC 2.7.4.9). Catalysed by dTMP kinase: tmk (AAEY27_13360).
(6) dTDP <=> dTTP. ATP + dTDP <=> ADP + dTTP (R02093, EC 2.7.4.6). Catalysed by nucleoside-diphosphate kinase: ndk.

## Pyrimidine ribonucleotide biosynthesis, UMP => UDP/UTP,CDP/CTP (module M00052, complete in this genome)
(1) UMP <=> UDP. ATP + UMP <=> ADP + UDP (R00158, EC 2.7.4.22). Catalysed by uridylate kinase: pyrH (AAEY27_17900).
(2) UDP <=> UTP. ATP + UDP <=> ADP + UTP (R00156, EC 2.7.4.6). Catalysed by nucleoside-diphosphate kinase: ndk.
(3) UTP <=> CTP. ATP + UTP + Ammonia <=> ADP + Orthophosphate + CTP (R00571, EC 6.3.4.2). Catalysed by CTP synthase: pyrG (AAEY27_17545). Alternatively: ATP + UTP + L-Glutamine + H2O <=> ADP + Orthophosphate + CTP + L-Glutamate (R00573, EC 6.3.4.2). Catalysed by CTP synthase: pyrG.
(4) CTP <=> CDP. ATP + CDP <=> ADP + CTP (R00570, EC 2.7.4.6). Catalysed by nucleoside-diphosphate kinase: ndk.

## ADP-LDmanHep biosynthesis, sedoheptulose-7P => ADP-LDmanHep (module M00064, complete in this genome)
(1) Sedoheptulose 7-phosphate <=> D-glycero-beta-D-manno-Heptose 7-phosphate (R05645, EC 5.3.1.28). Catalysed by D-sedoheptulose 7-phosphate isomerase: lpcA (AAEY27_17420).
(2) D-glycero-beta-D-manno-Heptose 7-phosphate <=> D-glycero-beta-D-manno-Heptose 1,7-bisphosphate. ATP + D-glycero-beta-D-manno-Heptose 7-phosphate <=> ADP + D-glycero-beta-D-manno-Heptose 1,7-bisphosphate (R05646, EC 2.7.1.167). Catalysed by D-beta-D-heptose 7-phosphate kinase / D-beta-D-heptose 1-phosphate adenosyltransferase: hldE (AAEY27_03485).
(3) D-glycero-beta-D-manno-Heptose 1,7-bisphosphate <=> D-glycero-beta-D-manno-Heptose 1-phosphate. D-glycero-beta-D-manno-Heptose 1,7-bisphosphate + H2O <=> D-glycero-beta-D-manno-Heptose 1-phosphate + Orthophosphate (R05647, EC 3.1.3.82). Catalysed by D-glycero-D-manno-heptose 1,7-bisphosphate phosphatase: gmhB (AAEY27_17755).
(4) D-glycero-beta-D-manno-Heptose 1-phosphate <=> ADP-D-glycero-beta-D-manno-heptose. ATP + D-glycero-beta-D-manno-Heptose 1-phosphate <=> Diphosphate + ADP-D-glycero-beta-D-manno-heptose (R05644, EC 2.7.7.70). Catalysed by D-beta-D-heptose 7-phosphate kinase / D-beta-D-heptose 1-phosphate adenosyltransferase: hldE.
(5) ADP-D-glycero-beta-D-manno-heptose <=> ADP-L-glycero-beta-D-manno-heptose (R05176, EC 5.1.3.20). Catalysed by ADP-L-glycero-D-manno-heptose 6-epimerase: rfaD (AAEY27_00710).

## Glyoxylate cycle (module M00012, complete in this genome)
(1) Acetyl-CoA + Oxaloacetate <=> Citrate. Reaction R00351.
(2) Citrate <=> cis-Aconitate. Reaction R01325 (acnB, acnA), as in step 2 of module M00010.
(3) cis-Aconitate <=> Isocitrate. Reaction R01900 (acnB, acnA), as in step 2 of module M00010.
(4) Isocitrate <=> Glyoxylate. Isocitrate <=> Succinate + Glyoxylate (R00479, EC 4.1.3.1). Catalysed by isocitrate/methylisocitrate lyase: aceA (AAEY27_20820).
(5) Acetyl-CoA + Glyoxylate <=> (S)-Malate. (S)-Malate + CoA <=> Acetyl-CoA + H2O + Glyoxylate (R00472, EC 2.3.3.9). Catalysed by malate synthase: aceB (AAEY27_20825).
(6) (S)-Malate <=> Oxaloacetate. Reaction R00342 (mdh), as in step 7 of module M00011.

## Pentose phosphate pathway, oxidative phase, glucose-6P => ribulose-5P (module M00006, complete in this genome)
(1) beta-D-Glucose 6-phosphate <=> D-Glucono-1,5-lactone 6-phosphate. beta-D-Glucose 6-phosphate + NADP+ <=> D-Glucono-1,5-lactone 6-phosphate + NADPH + H+ (R02736, EC 1.1.1.363, 1.1.1.49). Catalysed by glucose-6-phosphate 1-dehydrogenase: zwf (AAEY27_09530). Alternatively: beta-D-Glucose 6-phosphate + NAD+ <=> D-Glucono-1,5-lactone 6-phosphate + NADH + H+ (R10907, EC 1.1.1.363). Catalysed by glucose-6-phosphate 1-dehydrogenase: zwf.
(2) D-Glucono-1,5-lactone 6-phosphate <=> 6-Phospho-D-gluconate. D-Glucono-1,5-lactone 6-phosphate + H2O <=> 6-Phospho-D-gluconate (R02035, EC 3.1.1.31). Catalysed by 6-phosphogluconolactonase: pgl (AAEY27_15075).
